Cysteine Metabolism in an organism or community that the file does not name
Subsystem of SRR9219873.asm1 (Gibbons-Lab/2021_microbiome_course_data), a genome-scale metabolic model of an organism or community that the file does not name. It holds 20 reactions and 38 genes.
The model file names no subsystems; reactions are grouped by the subsystem or pathway that their identifiers have in BiGG, VMH, KEGG or MetaCyc, so a group may be only a fragment of its pathway.

- 3-Sulfino-L-alanine + 2-Oxoglutarate + H+ <-> 3-Sulfinopyruvate + L-Glutamate in the cytosol. 3-sulfino-alanine transaminase (irreversible) (EC 2.6.1.1), encoded by k141_129_48 or k141_50_20 or k141_74_61. MetaNetX MNXR94980.
- Cys Gly + H2O -> L-Cysteine + Glycine in the cytosol. Alanyl aminopeptidase (cys-gly) (EC 3.4.11.1, 3.4.11.2, 3.4.11.23, 3.4.13.-, 3.4.13.18), encoded by k141_101_27 or k141_116_121 or k141_116_261 or k141_116_268 or k141_67_16 or k141_74_65 or (k141_101_27 and k141_101_338). Rhea 28783, 28784; KEGG R00899; MetaNetX MNXR95828.
- L-Cysteine + H2O -> Hydrogen sulfide + Ammonium + Pyruvate in the cytosol. Cysteine Desulfhydrase (EC 4.4.1.1, 4.4.1.28, 4.4.1.8), encoded by k141_117_8 or k141_41_348 or k141_41_56 or k141_46_116 or k141_73_72 or k141_94_48. Rhea 24931, 24932; KEGG R00782; MetaNetX MNXR96994.
- O-Acetyl-L-serine + Hydrogen sulfide -> Acetate + L-Cysteine + H+ in the cytosol. Cysteine synthase (EC 2.5.1.47, 2.5.1.65), encoded by k141_116_140 or k141_116_146. Rhea 14829, 14830; KEGG R00897; MetaNetX MNXR97007.
- L-Cysteine <-> L-Alanine + Sulfur in the cytosol. Cysteine desulfurase, encoded by k141_116_268. MetaNetX MNXR138195.
- 2-Oxoglutarate + L-Cysteine -> L-Glutamate + Mercaptopyruvate in the cytosol. Cysteine transaminase (EC 2.6.1.1, 2.6.1.3), encoded by k141_116_40 or k141_129_48 or k141_50_20 or k141_74_61. Rhea 17441, 17442; KEGG R00895, R00896; MetaNetX MNXR96990.
- Hydrogen cyanide + Mercaptopyruvate -> H+ + Pyruvate + Thiocyanate in the cytosol. 3-mercaptopyruvate sulfurtransferase (EC 2.8.1.2), encoded by k141_116_259 or k141_41_213. Rhea 21740, 21741; KEGG R03106; MetaNetX MNXR138585.
- O-Acetyl-L-serine + Hydrogen sulfide -> Acetate + L-Cysteine + H+ in the cytosol. Cysteine synthase (EC 2.5.1.47, 2.5.1.65), encoded by k141_116_140. Rhea 14829, 14830; KEGG R00897; MetaNetX MNXR97007.
- 3-Sulfino-L-alanine + 2-Oxoglutarate + H+ -> 3-Sulfinopyruvate + L-Glutamate in the cytosol. ASPA2, encoded by k141_116_40.
- D-Cysteine + H2O -> Hydrogen sulfide + Ammonium + Pyruvate in the cytosol. D-cysteine desulfhydrase (EC 4.4.1.15), encoded by k141_41_56. Rhea 11268, 11269; KEGG R01874; MetaNetX MNXR96992.
- ATP + GTP + H2O + Sulfate -> Adenosine 5'-phosphosulfate + GDP + Phosphate + Diphosphate in the cytosol. Sulfate adenyltransferase (EC 2.7.7.4), encoded by k141_46_418 and k141_46_419. MetaNetX MNXR104241.
- Adenosine 5'-phosphosulfate + ATP -> ADP + H+ + 3'-Phosphoadenylyl sulfate in the cytosol. Adenylyl-sulfate kinase (EC 2.7.1.25), encoded by k141_46_419 or k141_46_420 or (k141_46_418 and k141_46_419). Rhea 24152, 24153; KEGG R00509; MetaNetX MNXR95159.
- 3'-Phosphoadenylyl sulfate + Reduced thioredoxin -> 2 H+ + Adenosine 3',5'-bisphosphate + Sulfite + Oxidized thioredoxin in the cytosol. Phosphoadenylyl-sulfate reductase (thioredoxin) (EC 1.8.4.8), encoded by k141_121_17 or k141_124_48 or k141_127_6 or k141_23_23 or k141_46_407 or (k141_121_17 and k141_46_407) or (k141_127_6 and k141_46_407). KEGG R02021; MetaNetX MNXR102376.
- H2O + Adenosine 3',5'-bisphosphate -> AMP + Phosphate in the cytosol. 3',5'-bisphosphate nucleotidase (EC 3.1.3.7, 3.1.3.97), encoded by k141_21_12 or k141_46_426. Rhea 10040, 10041; KEGG R00188; MetaNetX MNXR96321.
- 5 H+ + 3 NADPH + Sulfite -> 3 H2O + Hydrogen sulfide + 3 NADP+ in the cytosol. Sulfite reductase (NADPH2) (EC 1.8.1.2), encoded by k141_46_405 or k141_46_406 or (k141_46_405 and k141_46_406). Rhea 13801, 13802; KEGG R00858; MetaNetX MNXR104650.
- Glutaredoxin (reduced) + 3'-Phosphoadenylyl sulfate -> Glutaredoxin (oxidized) + 2 H+ + Adenosine 3',5'-bisphosphate + Sulfite in the cytosol. Phosphoadenylyl-sulfate reductase (glutaredoxin) (EC 1.8.4.8), encoded by k141_41_315 or k141_43_83 or k141_45_38 or k141_46_407 or (k141_128_37 and k141_46_407) or (k141_41_315 and k141_46_407) or (k141_43_83 and k141_46_407) or (k141_45_38 and k141_46_407). MetaNetX MNXR102377.
- Acetyl-CoA + L-Serine <-> O-Acetyl-L-serine + CoA in the cytosol. Serine O-acetyltransferase (EC 2.3.1.30), encoded by k141_43_86. Rhea 24560, 24561; KEGG R00586; MetaNetX MNXR104275.
- O-Acetyl-L-serine + Reduced thioredoxin + Thiosulfate -> Acetate + L-Cysteine + H+ + Sulfite + Oxidized thioredoxin in the cytosol. Cysteine synthase  Thiosulfate (EC 2.5.1.47, 2.5.1.49, 4.2.99.8), encoded by k141_116_140 or k141_116_146. KEGG R04859; MetaNetX MNXR95636.
- O-Acetyl-L-serine + Thiosulfate -> Acetate + S-Sulfo-L-cysteine in the cytosol. O-acetyl-L-serine sulfhydrylase (EC 2.5.1.47), encoded by k141_116_140 or k141_116_146 or k141_73_72. Rhea 30891, 30892; KEGG R03132; MetaNetX MNXR95415.
- 2 Reduced glutathione + S-Sulfo-L-cysteine -> L-Cysteine + Oxidized glutathione + H+ + Sulfite in the cytosol. S-sulfo-L-cysteine sulfite lyase, no gene assigned. MetaNetX MNXR104299.

Genes: k141_129_48, k141_50_20, k141_74_61, k141_46_419, k141_46_420, k141_46_418, k141_116_140, k141_116_146, k141_101_27, k141_116_121, k141_116_261, k141_116_268, k141_67_16, k141_74_65, k141_101_338, k141_116_40, k141_21_12, k141_46_426, k141_41_56, k141_117_8, k141_41_348, k141_46_116, k141_73_72, k141_94_48, k141_116_259, k141_41_213, k141_121_17, k141_124_48, k141_127_6, k141_23_23, k141_46_407, k141_41_315, k141_43_83, k141_45_38, k141_128_37, k141_43_86, k141_46_405, k141_46_406